# Butanoate metabolism - Burkholderia pseudomallei 1026b
KEGG pathway bpz00650
Organism: Burkholderia pseudomallei 1026b (Prokaryotes > Bacteria > Betaproteobacteria > Burkholderia)
The steps and any description are KEGG's general ones. This genome's genes are matched to them by orthology.
Only part of this genome's gene assignments is listed here.
Class: Metabolism > Carbohydrate metabolism

## Ketone body biosynthesis, acetyl-CoA => acetoacetate/3-hydroxybutyrate/acetone (module M00088, partly present)
1) Acetyl-CoA <=> Acetoacetyl-CoA. 2 Acetyl-CoA <=> CoA + Acetoacetyl-CoA (R00238, EC 2.3.1.16, 2.3.1.9). Catalysed by acetyl-CoA C-acetyltransferase: BP1026B_I0064, BP1026B_I1361, phbA (BP1026B_I1470), BP1026B_I1476, BP1026B_I3135.
2) Acetoacetyl-CoA + Acetyl-CoA => (S)-3-Hydroxy-3-methylglutaryl-CoA. Reaction R01978.
3) (S)-3-Hydroxy-3-methylglutaryl-CoA => Acetoacetate + Acetyl-CoA. (S)-3-Hydroxy-3-methylglutaryl-CoA <=> Acetyl-CoA + Acetoacetate (R01360, EC 4.1.3.4). Catalysed by hydroxymethylglutaryl-CoA lyase: BP1026B_I3173.
4) Acetoacetate <=> (R)-3-Hydroxybutanoate. (R)-3-Hydroxybutanoate + NAD+ <=> Acetoacetate + NADH + H+ (R01361, EC 1.1.1.30). Catalysed by 3-hydroxybutyrate dehydrogenase: BP1026B_II0018, BP1026B_II0393.
5) From the product of step 3: Acetoacetate => Acetone. Acetoacetate <=> Acetone + CO2 (R01366, EC 4.1.1.4). Catalysed by acetoacetate decarboxylase: adc (BP1026B_II0019).

## GABA (gamma-Aminobutyrate) shunt (module M00027, partly present)
1) L-Glutamate => 4-Aminobutanoate. Reaction R00261.
2) 4-Aminobutanoate <=> Succinate semialdehyde. 4-Aminobutanoate + 2-Oxoglutarate <=> Succinate semialdehyde + L-Glutamate (R01648, EC 2.6.1.19). Catalysed by 4-aminobutyrate aminotransferase: gabT (BP1026B_II0308).
3) Succinate semialdehyde => Succinate. Succinate semialdehyde + NAD+ + H2O <=> Succinate + NADH + H+ (R00713, EC 1.2.1.16). Catalysed by succinate-semialdehyde dehydrogenase / glutarate-semialdehyde dehydrogenase: gabD (BP1026B_I1599), BP1026B_II0307. Alternatively: Succinate semialdehyde + NADP+ + H2O <=> Succinate + NADPH + H+ (R00714, EC 1.2.1.16, 1.2.1.79). Catalysed by succinate-semialdehyde dehydrogenase / glutarate-semialdehyde dehydrogenase: gabD, BP1026B_II0307.

## Further reactions
  Acetoacetate <=> Acetoacetyl-CoA. Succinyl-CoA + Acetoacetate <=> Succinate + Acetoacetyl-CoA (R00410, EC 2.8.3.5). Catalysed by 3-oxoacid CoA-transferase subunit A: scoA (BP1026B_I1921); 3-oxoacid CoA-transferase subunit B: scoB (BP1026B_I1920).
  Propan-2-ol <=> Acetone. Propan-2-ol + NAD+ <=> Acetone + NADH + H+ (R10703, EC 1.1.1.-). Catalysed by alcohol dehydrogenase: BP1026B_II0923.
  Succinate <=> Fumarate. Quinone + Succinate <=> Hydroquinone + Fumarate (R02164, EC 1.3.5.1). Catalysed by succinate dehydrogenase flavoprotein subunit: sdhA (BP1026B_II1838); succinate dehydrogenase iron-sulfur subunit: sdhB (BP1026B_II1837), BP1026B_II2435; succinate dehydrogenase cytochrome b subunit: BP1026B_II1840; succinate dehydrogenase membrane anchor subunit: BP1026B_II1839.
  (R)-Malate <=> Pyruvate. (R)-Malate + NAD+ <=> Pyruvate + CO2 + NADH + H+ (R00215, EC 1.1.1.83). Catalysed by tartrate dehydrogenase/decarboxylase / D-malate dehydrogenase: BP1026B_II0012.
  Pyruvate => (S)-2-Acetolactate. (S)-2-Acetolactate + CO2 <=> 2 Pyruvate (R00226, EC 2.2.1.6). Catalysed by acetolactate synthase I/II/III large subunit: ilvI (BP1026B_I2360), ilvG (BP1026B_I3654), BP1026B_II0462, BP1026B_II0989, BP1026B_II2018; acetolactate synthase I/III small subunit: ilvH (BP1026B_I2359).
  Diacetyl => (S)-Acetoin. Diacetyl + NADH + H+ <=> (S)-Acetoin + NAD+ (R09078, EC 1.1.1.304). Catalysed by meso-butanediol dehydrogenase / (S,S)-butanediol dehydrogenase / diacetyl reductase: BP1026B_I0056.
  (S)-Acetoin <=> (S,S)-Butane-2,3-diol. (S,S)-Butane-2,3-diol + NAD+ <=> (S)-Acetoin + NADH + H+ (R03707, EC 1.1.1.76). Catalysed by meso-butanediol dehydrogenase / (S,S)-butanediol dehydrogenase / diacetyl reductase: BP1026B_I0056.
  Butanal => Butanoyl-CoA. Butanal + CoA + NAD+ <=> Butanoyl-CoA + NADH + H+ (R01172, EC 1.2.1.10). Catalysed by acetaldehyde dehydrogenase: mhpF (BP1026B_II1938).
  Crotonoyl-CoA => Butanoyl-CoA. Butanoyl-CoA + NAD+ <=> Crotonoyl-CoA + NADH + H+ (R01171, EC 1.3.1.44). Catalysed by enoyl-[acyl-carrier protein] reductase / trans-2-enoyl-CoA reductase (NAD+): BP1026B_I1988.
  Crotonoyl-CoA <=> (S)-3-Hydroxybutanoyl-CoA. (S)-3-Hydroxybutanoyl-CoA <=> Crotonoyl-CoA + H2O (R03026, EC 4.2.1.17). Catalysed by enoyl-CoA hydratase: paaF (BP1026B_I0261); 3-hydroxyacyl-CoA dehydrogenase / enoyl-CoA hydratase / 3-hydroxybutyryl-CoA epimerase: BP1026B_I0065.
  (S)-3-Hydroxybutanoyl-CoA <=> Acetoacetyl-CoA. (S)-3-Hydroxybutanoyl-CoA + NAD+ <=> Acetoacetyl-CoA + NADH + H+ (R01975, EC 1.1.1.35). Catalysed by 3-hydroxyacyl-CoA dehydrogenase / enoyl-CoA hydratase / 3-hydroxybutyryl-CoA epimerase: BP1026B_I0065; 3-hydroxyacyl-CoA dehydrogenase: BP1026B_I1359, BP1026B_I2876, BP1026B_I3087.
  (S)-3-Hydroxybutanoyl-CoA <=> (R)-3-Hydroxybutanoyl-CoA (R03276, EC 5.1.2.3). Catalysed by 3-hydroxyacyl-CoA dehydrogenase / enoyl-CoA hydratase / 3-hydroxybutyryl-CoA epimerase: BP1026B_I0065.
  (R)-3-Hydroxybutanoyl-CoA <=> Acetoacetyl-CoA. (R)-3-Hydroxybutanoyl-CoA + NADP+ <=> Acetoacetyl-CoA + NADPH + H+ (R01977, EC 1.1.1.36). Catalysed by acetoacetyl-CoA reductase: phbB (BP1026B_I1471), BP1026B_II2055.
  (R)-3-Hydroxybutanoyl-CoA <=> Poly-beta-hydroxybutyrate. n (R)-3-Hydroxybutanoyl-CoA <=> Poly-beta-hydroxybutyrate + n CoA (R04254, EC 2.3.1.304). Catalysed by poly[(R)-3-hydroxyalkanoate] polymerase subunit PhaC: phbC (BP1026B_I1469), BP1026B_II2095.
  Poly-beta-hydroxybutyrate <=> (R)-3-((R)-3-Hydroxybutanoyloxy)butanoate. Poly-beta-hydroxybutyrate + H2O <=> Poly[(R)-3-hydroxybutanoate]x + (R)-3-((R)-3-Hydroxybutanoyloxy)butanoate (R05118, EC 3.1.1.75). Catalysed by poly(3-hydroxybutyrate) depolymerase: phaZ (BP1026B_I2055), BP1026B_I2431.
  (R)-3-((R)-3-Hydroxybutanoyloxy)butanoate <=> (R)-3-Hydroxybutanoate. (R)-3-((R)-3-Hydroxybutanoyloxy)butanoate + H2O <=> 2 (R)-3-Hydroxybutanoate (R00048, EC 3.1.1.22). Catalysed by hydroxybutyrate-dimer hydrolase: BP1026B_I0599.
  4-Hydroxybutanoic acid <=> Succinate semialdehyde. 4-Hydroxybutanoic acid + NAD+ <=> Succinate semialdehyde + NADH + H+ (R01644, EC 1.1.1.61). Catalysed by 4-hydroxybutyrate dehydrogenase: BP1026B_I1971.
  Succinyl-CoA <=> Succinate. Succinyl-CoA + Acetate <=> Acetyl-CoA + Succinate (R10343, EC 2.8.3.18). Catalysed by succinyl-CoA:acetate CoA-transferase: BP1026B_II0569.
  meso-2,3-Butanediol <=> (R)-Acetoin. meso-2,3-Butanediol + NAD+ <=> (R)-Acetoin + NADH + H+ (R10505, EC 1.1.1.-). Catalysed by meso-butanediol dehydrogenase / (S,S)-butanediol dehydrogenase / diacetyl reductase: BP1026B_I0056.
